One subsystem of metacyc_16_0_correct_with_REVERSE (sthiele/pyasp), a genome-scale metabolic model of an organism or community that the file does not name: 4 reactions.
The model file names no subsystems; reactions are grouped by the subsystem or pathway that their identifiers have in BiGG, VMH, KEGG or MetaCyc, so a group may be only a fragment of its pathway.

1. rxn07405
   zeaxanthin: C40H56O2 + 2 UDP-D-glucose: C15H22N2O17P2 <=> zeaxanthin bis(beta-D-glucoside): C52H76O12 + 2 UDP: C9H11N2O12P2 + 2 H+: H  (CCO-CYTOSOL)

2. 9-cis-Violaxanthin:9-cis-epoxycarotenoid dioxygenase
   9-cis-violaxanthin: C40H56O4 + oxygen: O2 <=> xanthoxin: C15H22O3 + (3S,5R,6S)-5,6-epoxy-3-hydroxy-5,6-dihydro-12+-apo-beta-caroten-12+-al: C25H34O3  (CCO-CYTOSOL)

3. prephytoene diphosphate:geranylgeranyl-diphosphate
   prephytoene diphosphate: C40H65O7P2 <=> all-trans-phytoene: C40H64 + diphosphate: HO7P2  (CCO-CYTOSOL)

4. rxn11625
   all-trans neurosporene: C40H58 <=> beta-zeacarotene: C40H58  (CCO-CYTOSOL)

Subsystem: Carotenoid biosynthesis